Generic genome-scale metabolic model of Homo sapiens (lalith747/se23ucab012-imat-metabolic-pipeline): Xenobiotics metabolism (part 1 of 2)
Organism: Homo sapiens
155 reactions and 106 genes.

1. Unspecific Monooxygenase (MAR04017), EC 1.14.14.1
   benzo[a]pyrene + H+ + NADPH + O2 → H2O + NADP+ + Benzo[A]Pyrene-2,3-Oxide  (cytosol)
   MetaNetX MNXR104048

2. Microsomal Epoxide Hydrolase (MAR04021), EC 3.3.2.9
   H2O + Benzo[A]Pyrene-2,3-Oxide → Benzo[A]Pyrene-2,3-Diol  (cytosol)
   Genes: EPHX2
   MetaNetX MNXR104049

3. Unspecific Monooxygenase (MAR04019), EC 1.14.14.1
   benzo[a]pyrene + H+ + NADPH + O2 → H2O + NADP+ + Benzo[A]Pyrene-2,3-Oxide  (endoplasmic reticulum)
   Genes: CYP3A43 or CYP2D6 or CYP3A5 or CYP2C18 or CYP2E1 or CYP2J2 or CYP1B1 or CYP2C9 or CYP2C8 or CYP1A1 or CYP1A2 or CYP4B1 or CYP3A4 or CYP3A7 or CYP2S1 or CYP4F11 or CYP4Z1 or CYP4F12 or CYP4F8 or CYP2B6 or CYP2F1 or CYP2A13 or CYP2A7 or CYP2A6
   MetaNetX MNXR104048

4. Microsomal Epoxide Hydrolase (MAR04023), EC 3.3.2.9
   H2O + Benzo[A]Pyrene-2,3-Oxide → Benzo[A]Pyrene-2,3-Diol  (endoplasmic reticulum)
   Genes: EPHX1
   MetaNetX MNXR104049

5. Microsomal Epoxide Hydrolase (MAR04025), EC 3.3.2.9
   H2O + Benzo[A]Pyrene-2,3-Oxide → Benzo[A]Pyrene-2,3-Diol  (peroxisome)
   Genes: EPHX2
   MetaNetX MNXR104049

6. Microsomal Epoxide Hydrolase (MAR04029), EC 3.3.2.9
   benzo[a]pyrene-4,5-oxide + H2O → 2 H+ + Benzo[A]Pyrene-4,5-Diol  (endoplasmic reticulum)
   Genes: EPHX1
   MetaNetX MNXR104050

7. Microsomal Epoxide Hydrolase (MAR04031), EC 3.3.2.9
   benzo[a]pyrene-4,5-oxide + H2O → 2 H+ + Benzo[A]Pyrene-4,5-Diol  (peroxisome)
   Genes: EPHX2
   MetaNetX MNXR104050

8. Microsomal Epoxide Hydrolase (MAR04035), EC 3.3.2.9
   benzo[a]pyrene-9,10-oxide + H2O → 2 H+ + Benzo[A]Pyrene-9,10-Diol  (endoplasmic reticulum)
   Genes: EPHX1
   MetaNetX MNXR104051

9. Microsomal Epoxide Hydrolase (MAR04037), EC 3.3.2.9
   benzo[a]pyrene-9,10-oxide + H2O → 2 H+ + Benzo[A]Pyrene-9,10-Diol  (peroxisome)
   Genes: EPHX2
   MetaNetX MNXR104051

10. Unspecific Monooxygenase (MAR04039), EC 1.14.14.1
   7,12-dimethylbenz[a]anthracene + H+ + NADPH + O2 → H2O + NADP+ + 7,12-dimethylbenz[a]anthracene 3,4-oxide  (cytosol)
   Genes: CYP1B1
   KEGG R09416; MetaNetX MNXR104052

11. Microsomal Epoxide Hydrolase (MAR04043), EC 3.3.2.9
   H2O + 7,12-dimethylbenz[a]anthracene 3,4-oxide → trans-3,4-dihydro-3,4-dihydroxy-7,12-dimethylbenz[a]anthracene  (cytosol)
   Genes: EPHX1 or EPHX2
   KEGG R09417; MetaNetX MNXR104053

12. Unspecific Monooxygenase (MAR04049), EC 1.14.14.1
   H+ + NADPH + O2 + trans-3,4-dihydro-3,4-dihydroxy-7,12-dimethylbenz[a]anthracene → H2O + NADP+ + (1aalpha,2beta,3alpha,11calpha)-1a,2,3,11c-tetrahydro-6,11-dimethylbenzo[6,7]phenanthro[3,4-b]oxirene-2,3-diol  (cytosol)
   Genes: CYP1B1 or CYP1A1
   Evidence: PMID 8555413, 8674051
   KEGG R09418; MetaNetX MNXR104054

13. Unspecific Monooxygenase (MAR04041), EC 1.14.14.1
   7,12-dimethylbenz[a]anthracene + H+ + NADPH + O2 → H2O + NADP+ + 7,12-dimethylbenz[a]anthracene 3,4-oxide  (endoplasmic reticulum)
   Genes: CYP3A43 or CYP2D6 or CYP3A5 or CYP2C18 or CYP2E1 or CYP2J2 or CYP1B1 or CYP2C9 or CYP2C8 or CYP1A1 or CYP1A2 or CYP4B1 or CYP3A4 or CYP3A7 or CYP2S1 or CYP4F11 or CYP4F12 or CYP4F8 or CYP2B6 or CYP2F1 or CYP2A13 or CYP2A7 or CYP2A6
   KEGG R09416; MetaNetX MNXR104052

14. Microsomal Epoxide Hydrolase (MAR04045), EC 3.3.2.9
   H2O + 7,12-dimethylbenz[a]anthracene 3,4-oxide → trans-3,4-dihydro-3,4-dihydroxy-7,12-dimethylbenz[a]anthracene  (endoplasmic reticulum)
   Genes: EPHX1
   KEGG R09417; MetaNetX MNXR104053

15. Unspecific Monooxygenase (MAR04051), EC 1.14.14.1
   H+ + NADPH + O2 + trans-3,4-dihydro-3,4-dihydroxy-7,12-dimethylbenz[a]anthracene → H2O + NADP+ + (1aalpha,2beta,3alpha,11calpha)-1a,2,3,11c-tetrahydro-6,11-dimethylbenzo[6,7]phenanthro[3,4-b]oxirene-2,3-diol  (endoplasmic reticulum)
   Genes: CYP3A43 or CYP2D6 or CYP3A5 or CYP2E1 or CYP2J2 or CYP1B1 or CYP2C9 or CYP2C8 or CYP1A1 or CYP1A2 or CYP4B1 or CYP3A4 or CYP3A7 or CYP2S1 or CYP4F11 or CYP4Z1 or CYP4F12 or CYP4F8 or CYP2B6 or CYP2F1 or CYP2A13 or CYP2A7 or CYP2A6
   KEGG R09418; MetaNetX MNXR104054

16. Microsomal Epoxide Hydrolase (MAR04047), EC 3.3.2.9
   H2O + 7,12-dimethylbenz[a]anthracene 3,4-oxide → trans-3,4-dihydro-3,4-dihydroxy-7,12-dimethylbenz[a]anthracene  (peroxisome)
   Genes: EPHX2
   KEGG R09417; MetaNetX MNXR104053

17. Unspecific Monooxygenase (MAR04053), EC 1.14.14.1
   H+ + NADPH + O2 + Dibenzo[A,L]Pyrene → H2O + NADP+ + Dibenzo[A,L]Pyrene-11,12-Epoxide  (cytosol)
   MetaNetX MNXR104055

18. Microsomal Epoxide Hydrolase (MAR04057), EC 3.3.2.9
   H2O + Dibenzo[A,L]Pyrene-11,12-Epoxide → Dibenzo[A,L]Pyrene-11,12-Diol  (cytosol)
   Genes: EPHX2
   MetaNetX MNXR104056

19. Unspecific Monooxygenase (MAR04088), EC 1.14.14.1
   NADPH + O2 + Dibenzo[A,L]Pyrene-11,12-Diol → H+ + H2O + NADP+ + Dibenzo[A,L]Pyrene-11,12-Diol-13,14-Epoxide  (cytosol)
   MetaNetX MNXR104057

20. Unspecific Monooxygenase (MAR04055), EC 1.14.14.1
   H+ + NADPH + O2 + Dibenzo[A,L]Pyrene → H2O + NADP+ + Dibenzo[A,L]Pyrene-11,12-Epoxide  (endoplasmic reticulum)
   Genes: CYP3A43 or CYP2D6 or CYP3A5 or CYP2C18 or CYP2E1 or CYP2J2 or CYP1B1 or CYP2C9 or CYP2C8 or CYP1A1 or CYP1A2 or CYP4B1 or CYP3A4 or CYP3A7 or CYP2S1 or CYP4F11 or CYP4Z1 or CYP4F12 or CYP4F8 or CYP2B6 or CYP2F1 or CYP2A13 or CYP2A7 or CYP2A6
   MetaNetX MNXR104055

21. Microsomal Epoxide Hydrolase (MAR04074), EC 3.3.2.9
   H2O + Dibenzo[A,L]Pyrene-11,12-Epoxide → Dibenzo[A,L]Pyrene-11,12-Diol  (endoplasmic reticulum)
   Genes: EPHX1
   MetaNetX MNXR104056

22. Unspecific Monooxygenase (MAR04090), EC 1.14.14.1
   NADPH + O2 + Dibenzo[A,L]Pyrene-11,12-Diol → H+ + H2O + NADP+ + Dibenzo[A,L]Pyrene-11,12-Diol-13,14-Epoxide  (endoplasmic reticulum)
   Genes: CYP3A43 or CYP2D6 or CYP3A5 or CYP2C18 or CYP2E1 or CYP2J2 or CYP1B1 or CYP2C9 or CYP2C8 or CYP1A1 or CYP1A2 or CYP4B1 or CYP3A4 or CYP3A7 or CYP2S1 or CYP4F11 or CYP4Z1 or CYP4F12 or CYP4F8 or CYP2B6 or CYP2F1 or CYP2A13 or CYP2A7 or CYP2A6
   MetaNetX MNXR104057

23. Microsomal Epoxide Hydrolase (MAR04076), EC 3.3.2.9
   H2O + Dibenzo[A,L]Pyrene-11,12-Epoxide → Dibenzo[A,L]Pyrene-11,12-Diol  (peroxisome)
   Genes: EPHX2
   MetaNetX MNXR104056

24. chloride:hydrogen-peroxide oxidoreductase (hypochlorite-forming) (MAR06535), EC 1.11.1.7
   H2O + hypochlorite ⇌ chloride + H+ + H2O2  (cytosol)
   Genes: PRDX6 or EPX or LPO
   Evidence: PMID 10753880
   Rhea 28218; KEGG R09564; MetaNetX MNXR103687

25. peroxidase (hypochlorite) (MAR06536), EC 1.11.1.7
   H+ + hypochlorite + nitrite ⇌ H2O + nitryl-chloride  (cytosol)
   Genes: EPX or PXDN or LPO
   Evidence: PMID 9450756
   MetaNetX MNXR103688

26. Benzpyrene, NADPH:oxygen oxidoreductase (RH-hydroxylating or -epoxidizing) (MAR06992), EC 1.14.14.1
   benzo[a]pyrene + H+ + NADPH + O2 → benzo[a]pyrene-9,10-oxide + H2O + NADP+  (cytosol)
   Genes: CYP3A43 or CYP3A5 or CYP2C18 or CYP1B1 or CYP2C9 or CYP2C8 or CYP1A1 or CYP3A4 or CYP3A7 or CYP2C19
   KEGG R07079; MetaNetX MNXR110787

27. Microsomal Epoxide Hydrolase (MAR04033), EC 3.3.2.9
   benzo[a]pyrene-9,10-oxide + H2O → 2 H+ + Benzo[A]Pyrene-9,10-Diol  (cytosol)
   Genes: EPHX2
   MetaNetX MNXR104051

28. benzo[a]pyrene-9,10-oxide to 9-hydroxybenzo[a]pyrene conversion (MAR06997)
   benzo[a]pyrene-9,10-oxide → 9-hydroxybenzo[a]pyrene  (cytosol)
   KEGG R07086; MetaNetX MNXR110794

29. cytochrome P450 (9-hydroxybenzo[a]pyrene) (MAR07000), EC 1.14.14.1
   9-hydroxybenzo[a]pyrene + H+ + NADPH + O2 → 9-hydroxybenzo[a]pyrene-4,5-oxide + H2O + NADP+  (cytosol)
   Genes: CYP3A43 or CYP3A5 or CYP2C18 or CYP1B1 or CYP2C9 or CYP2C8 or CYP1A1 or CYP3A4 or CYP3A7 or CYP2C19
   KEGG R07087; MetaNetX MNXR110795

30. Benzpyrene,NADPH:oxygen oxidoreductase (RH-hydroxylating or -epoxidizing) (MAR06993), EC 1.14.14.1
   benzo[a]pyrene + H+ + NADPH + O2 → benzo[a]pyrene-7,8-oxide + H2O + NADP+  (cytosol)
   Genes: CYP3A43 or CYP3A5 or CYP2C18 or CYP1B1 or CYP2C9 or CYP2C8 or CYP1A1 or CYP3A4 or CYP3A7 or CYP2C19
   KEGG R07080; MetaNetX MNXR110788

31. benzo[a]pyrene-7,8-oxide hydrolase (MAR06996), EC 3.3.2.9
   benzo[a]pyrene-7,8-oxide + H2O ⇌ benzo[a]pyrene-7,8-diol  (cytosol)
   Genes: EPHX1
   KEGG R07082; MetaNetX MNXR110790

32. 7,8-dihydro-7-hydroxy-8-S-glutathionyl-benzo[a]pyrene hydrolase (MAR06998), EC 2.5.1.18
   benzo[a]pyrene-7,8-diol + GSH + H+ → 7,8-dihydro-7-hydroxy-8-S-glutathionyl-benzo[a]pyrene + H2O  (cytosol)
   Genes: MGST1 or GSTO2 or GSTP1 or MGST2 or GSTM1 or GSTM5 or GSTM3 or MGST3 or GSTO1 or GSTM4 or GSTA4 or GSTA3 or GSTA5 or GSTK1 or GSTM2 or GSTA1 or GSTA2
   KEGG R07084; MetaNetX MNXR110792

33. cytochrome P450 (benzo[a]pyrene-7,8-diol) (MAR06999), EC 1.14.14.1
   benzo[a]pyrene-7,8-diol + H+ + NADPH + O2 → benzo[a]pyrene-7,8-dihydrodiol-9,10-oxide + H2O + NADP+  (cytosol)
   Genes: CYP3A43 or CYP3A5 or CYP2C18 or CYP1B1 or CYP2C9 or CYP2C8 or CYP1A1 or CYP3A4 or CYP3A7 or CYP2C19
   KEGG R07085; MetaNetX MNXR110793

34. benzpyrene,NADPH:oxygen oxidoreductase (RH-hydroxylating or -epoxidizing) (MAR06994), EC 1.14.14.1
   benzo[a]pyrene + H+ + NADPH + O2 → benzo[a]pyrene-4,5-oxide + H2O + NADP+  (cytosol)
   Genes: CYP3A43 or CYP3A5 or CYP2C18 or CYP1B1 or CYP2C9 or CYP2C8 or CYP1A1 or CYP3A4 or CYP3A7 or CYP2C19
   KEGG R07081; MetaNetX MNXR110789

35. Microsomal Epoxide Hydrolase (MAR04027), EC 3.3.2.9
   benzo[a]pyrene-4,5-oxide + H2O → 2 H+ + Benzo[A]Pyrene-4,5-Diol  (cytosol)
   Genes: EPHX2
   MetaNetX MNXR104050

36. glutathione transferase (MAR06995), EC 2.5.1.18
   4,5-dihydro-4-hydroxy-5-S-glutathionyl-benzo[a]pyrene ⇌ benzo[a]pyrene-4,5-oxide + GSH + H+  (cytosol)
   Genes: MGST1 or GSTO2 or GSTP1 or MGST2 or GSTM1 or GSTM5 or GSTM3 or MGST3 or GSTO1 or GSTM4 or GSTA4 or GSTA3 or GSTA5 or GSTK1 or GSTM2 or GSTA1 or GSTA2
   KEGG R07083; MetaNetX MNXR110791

37. glutathione transferase (MAR07003), EC 2.5.1.18
   (1R,2S)-naphthalene 1,2-oxide + GSH → (1R)-hydroxy-(2R)-glutathionyl-1,2-dihydronaphthalene + H+  (cytosol)
   Genes: MGST1 or GSTO2 or GSTP1 or MGST2 or GSTM1 or GSTM5 or GSTM3 or MGST3 or GSTO1 or GSTM4 or GSTA4 or GSTA3 or GSTA5 or GSTK1 or GSTM2 or GSTA1 or GSTA2
   KEGG R07002; MetaNetX MNXR110715

38. glutathione transferase (MAR07013), EC 2.5.1.18
   (1S,2R)-naphthalene 1,2-oxide + GSH → (1S)-hydroxy-(2S)-glutathionyl-1,2-dihydronaphthalene + H+  (cytosol)
   Genes: MGST1 or GSTO2 or GSTP1 or MGST2 or GSTM1 or GSTM5 or GSTM3 or MGST3 or GSTO1 or GSTM4 or GSTA4 or GSTA3 or GSTA5 or GSTK1 or GSTM2 or GSTA1 or GSTA2
   KEGG R07004; MetaNetX MNXR110717

39. glutathione-S-transferase (MAR07022), EC 2.5.1.18
   aflatoxin B1-exo-8,9-epoxide + GSH + H+ → aflatoxin B1-exo-8,9-epoxide-GSH  (cytosol)
   Genes: MGST1 or GSTO2 or GSTP1 or MGST2 or GSTM1 or GSTM5 or GSTM3 or MGST3 or GSTO1 or GSTM4 or GSTA4 or GSTA3 or GSTA5 or GSTK1 or GSTM2 or GSTA1 or GSTA2
   KEGG R09409; MetaNetX MNXR112833

40. trichloroethene:glutathione S-(1,2-dichlorovinyl)transferase (MAR07029), EC 2.5.1.18
   GSH + trichloroethene → chloride + H+ + S-(1,2-dichlorovinyl)glutathione  (cytosol)
   Genes: MGST1 or GSTO2 or GSTP1 or MGST2 or GSTM1 or GSTM5 or GSTM3 or MGST3 or GSTO1 or GSTM4 or GSTA4 or GSTA3 or GSTA5 or GSTK1 or GSTM2 or GSTA1 or GSTA2
   KEGG R07100; MetaNetX MNXR110808

41. glutathione transferase (bromobenzene-3,4-oxide) (MAR07041), EC 2.5.1.18
   bromobenzene-3,4-oxide + GSH + H+ → 3,4-dihydro-3-hydroxy-4-S-glutathionyl bromobenzene  (cytosol)
   Genes: MGST1 or GSTO2 or GSTP1 or MGST2 or GSTM1 or GSTM5 or GSTM3 or MGST3 or GSTO1 or GSTM4 or GSTA4 or GSTA3 or GSTA5 or GSTK1 or GSTM2 or GSTA1 or GSTA2
   KEGG R07069; MetaNetX MNXR110777

42. glutathione transferase (bromobenzene-2,3-oxide) (MAR07050), EC 2.5.1.18
   bromobenzene-2,3-oxide + GSH + H+ → 2,3-dihydro-2-S-glutathionyl-3-hydroxy bromobenzene  (cytosol)
   Genes: MGST1 or GSTO2 or GSTP1 or MGST2 or GSTM1 or GSTM5 or GSTM3 or MGST3 or GSTO1 or GSTM4 or GSTA4 or GSTA3 or GSTA5 or GSTK1 or GSTM2 or GSTA1 or GSTA2
   KEGG R07070; MetaNetX MNXR110778

43. glutathione transferase (MAR07079), EC 2.5.1.18
   1-nitronaphthalene-5,6-oxide + GSH + H+ → 1-nitro-5-hydroxy-6-glutathionyl-5,6-dihydronaphthalene  (cytosol)
   Genes: MGST1 or GSTO2 or GSTP1 or MGST2 or GSTM1 or GSTM5 or GSTM3 or MGST3 or GSTO1 or GSTM4 or GSTA4 or GSTA3 or GSTA5 or GSTK1 or GSTM2 or GSTA1 or GSTA2
   KEGG R07025; MetaNetX MNXR110737

44. glutathione transferase (MAR07080), EC 2.5.1.18
   1-nitronaphthalene-5,6-oxide + GSH + H+ → 1-nitro-5-glutathionyl-6-hydroxy-5,6-dihydronaphthalene  (cytosol)
   Genes: MGST1 or GSTO2 or GSTP1 or MGST2 or GSTM1 or GSTM5 or GSTM3 or MGST3 or GSTO1 or GSTM4 or GSTA4 or GSTA3 or GSTA5 or GSTK1 or GSTM2 or GSTA1 or GSTA2
   KEGG R07026; MetaNetX MNXR110738

45. glutathione transferase (MAR07083), EC 2.5.1.18
   1-nitronaphthalene-7,8-oxide + GSH + H+ → 1-nitro-7-hydroxy-8-glutathionyl-7,8-dihydronaphthalene  (cytosol)
   Genes: MGST1 or GSTO2 or GSTP1 or MGST2 or GSTM1 or GSTM5 or GSTM3 or MGST3 or GSTO1 or GSTM4 or GSTA4 or GSTA3 or GSTA5 or GSTK1 or GSTM2 or GSTA1 or GSTA2
   KEGG R07023; MetaNetX MNXR110735

46. glutathione transferase (MAR07084), EC 2.5.1.18
   1-nitronaphthalene-7,8-oxide + GSH + H+ → 1-nitro-7-glutathionyl-8-hydroxy-7,8-dihydronaphthalene  (cytosol)
   Genes: MGST1 or GSTO2 or GSTP1 or MGST2 or GSTM1 or GSTM5 or GSTM3 or MGST3 or GSTO1 or GSTM4 or GSTA4 or GSTA3 or GSTA5 or GSTK1 or GSTM2 or GSTA1 or GSTA2
   KEGG R07024; MetaNetX MNXR110736

47. glutathione transferase (2,2-dichloroacetaldehyde) (MAR07089), EC 2.5.1.18
   2,2-dichloroacetaldehyde + GSH + H+ → S-(2,2-dichloro-1-hydroxy)ethyl glutathione  (cytosol)
   Genes: MGST1 or GSTO2 or GSTP1 or MGST2 or GSTM1 or GSTM5 or GSTM3 or MGST3 or GSTO1 or GSTM4 or GSTA4 or GSTA3 or GSTA5 or GSTK1 or GSTM2 or GSTA1 or GSTA2
   KEGG R07091; MetaNetX MNXR110799

48. glutathione transferase (MAR07092), EC 2.5.1.18
   1,1-dichloroethylene epoxide + GSH → 2-(S-glutathionyl)acetyl chloride + chloride + H+  (cytosol)
   Genes: MGST1 or GSTO2 or GSTP1 or MGST2 or GSTM1 or GSTM5 or GSTM3 or MGST3 or GSTO1 or GSTM4 or GSTA4 or GSTA3 or GSTA5 or GSTK1 or GSTM2 or GSTA1 or GSTA2
   KEGG R07092; MetaNetX MNXR110800

49. glutathione transferase (MAR07093), EC 2.5.1.18
   2-(S-glutathionyl)acetyl chloride + GSH → 2-(S-glutathionyl)acetyl glutathione + chloride + H+  (cytosol)
   Genes: MGST1 or GSTO2 or GSTP1 or MGST2 or GSTM1 or GSTM5 or GSTM3 or MGST3 or GSTO1 or GSTM4 or GSTA4 or GSTA3 or GSTA5 or GSTK1 or GSTM2 or GSTA1 or GSTA2
   KEGG R07094; MetaNetX MNXR110802

50. 2-(S-glutathionyl)acetyl glutathione hydrolysis (MAR07095)
   2-(S-glutathionyl)acetyl glutathione + H2O → 2-S-glutathionyl acetate + GSH  (cytosol)
   KEGG R07124; MetaNetX MNXR110831

51. chloroacetyl-chloride:glutathione S-chloroacetyltransferase (MAR07097), EC 2.5.1.18
   chloroacetyl chloride + GSH → chloride + H+ + S-(2-chloroacetyl)glutathione  (cytosol)
   Genes: MGST1 or GSTO2 or GSTP1 or MGST2 or GSTM1 or GSTM5 or GSTM3 or MGST3 or GSTO1 or GSTM4 or GSTA4 or GSTA3 or GSTA5 or GSTK1 or GSTM2 or GSTA1 or GSTA2
   KEGG R07093; MetaNetX MNXR110801

52. 2-bromoacetaldehyde:glutathione S-(formylmethyl)transferase (MAR07100), EC 2.5.1.18
   2-bromoacetaldehyde + GSH → 2 H+ + bromide + S-(formylmethyl)glutathione  (cytosol)
   Genes: MGST1 or GSTO2 or GSTP1 or MGST2 or GSTM1 or GSTM5 or GSTM3 or MGST3 or GSTO1 or GSTM4 or GSTA4 or GSTA3 or GSTA5 or GSTK1 or GSTM2 or GSTA1 or GSTA2
   KEGG R07116; MetaNetX MNXR110824

53. S-(formylmethyl)glutathione to S-(2-hydroxyethyl)glutathione conversion (MAR07106)
   3 H+ + S-(formylmethyl)glutathione → S-(2-hydroxyethyl)glutathione  (cytosol)
   KEGG R07120; MetaNetX MNXR110828

54. 1,2-dibromoethane:glutathione ethylenetransferase (episulfonium-forming) (MAR07103), EC 2.5.1.18
   1,2-dibromoethane + GSH → glutathione episulfonium ion + 2 H+ + 2 bromide  (cytosol)
   Genes: MGST1 or GSTO2 or GSTP1 or MGST2 or GSTT2B or GSTM1 or GSTM5 or GSTM3 or MGST3 or GSTO1 or GSTM4 or GSTA4 or GSTA3 or GSTA5 or GSTK1 or GSTM2 or GSTA1 or GSTA2
   KEGG R07113; MetaNetX MNXR110821

55. glutathione episulfonium ion hydrolysis (MAR07104)
   glutathione episulfonium ion + H2O → S-(2-hydroxyethyl)glutathione  (cytosol)
   KEGG R07117; MetaNetX MNXR110825

56. 2-(S-glutathionyl)acetyl chloride hydrolysis (MAR07094)
   2-(S-glutathionyl)acetyl chloride + H2O → 2-S-glutathionyl acetate + chloride + H+  (cytosol)
   KEGG R07097

57. naphthalene, NADPH:oxygen oxidoreductase (RH-hydroxylating or -epoxidizing) (MAR07001), EC 1.14.14.1
   H+ + NADPH + naphthalene + O2 → (1R,2S)-naphthalene 1,2-oxide + H2O + NADP+  (cytosol)
   Genes: CYP3A43 or CYP3A5 or CYP2C18 or CYP1B1 or CYP2C9 or CYP2C8 or CYP1A1 or CYP3A4 or CYP3A7 or CYP2C19
   KEGG R07000; MetaNetX MNXR110713

58. (1R,2S)-naphthalene 1,2-oxide hydrolase (MAR07004), EC 3.3.2.9
   (1R,2S)-naphthalene 1,2-oxide + H2O → 1,2-dihydronaphthalene-1,2-diol  (cytosol)
   Genes: EPHX1
   KEGG R07013; MetaNetX MNXR110726

59. 1,2-Dihydronaphthalene-1,2-diol dehydrogenase (MAR07005), EC 1.3.1.20
   1,2-dihydronaphthalene-1,2-diol + NADP+ → H+ + NADPH + naphthalene-1,2-diol  (cytosol)
   Genes: DHDH or AKR1C2 or AKR1C1 or AKR1C3 or AKR1C4
   KEGG R07015; MetaNetX MNXR97389

60. naphthalene-1,2-diol to 1,2-naphthoquinone conversion (MAR07006)
   naphthalene-1,2-diol → 1,2-naphthoquinone + 2 H+  (cytosol)
   KEGG R07017; MetaNetX MNXR110729

61. 1,2-dihydronaphthalene-1,2-diol hydroxylation (MAR07007)
   1,2-dihydronaphthalene-1,2-diol + H+ + NADPH + O2 → 1,2-dihydroxy-3,4-epoxy-1,2,3,4-tetrahydronaphthalene + H2O + NADP+  (cytosol)
   KEGG R07016; MetaNetX MNXR110728

62. (1R,2S)-naphthalene 1,2-oxide to 1-naphthol conversion (MAR07008)
   (1R,2S)-naphthalene 1,2-oxide → 1-naphthol  (cytosol)
   KEGG R07009; MetaNetX MNXR110722

63. 1-naphthol hydroxylation (MAR07009)
   1-naphthol + H+ + NADPH + O2 → 1,4-dihydroxynaphthalene + H2O + NADP+  (cytosol)
   KEGG R07018; MetaNetX MNXR110730

64. 1,4-dihydroxynaphthalene to 1,4-naphthoquinone conversion (MAR07010)
   1,4-dihydroxynaphthalene → 1,4-naphthoquinone + 2 H+  (cytosol)
   KEGG R07019; MetaNetX MNXR110731

65. (1R,2S)-naphthalene 1,2-oxide to 2-naphthol conversion (MAR07011)
   (1R,2S)-naphthalene 1,2-oxide → 2-naphthol  (cytosol)
   KEGG R07011; MetaNetX MNXR110724

66. beta-Naphthol, NADPH:oxygen oxidoreductase (RH-hydroxylating or -epoxidizing) (MAR07012)
   2-naphthol + H+ + NADPH + O2 → H2O + NADP+ + naphthalene-1,2-diol  (cytosol)
   KEGG R07020; MetaNetX MNXR110732

67. Naphthalene, NADPH:oxygen oxidoreductase (RH-hydroxylating or -epoxidizing) (MAR07002), EC 1.14.14.1
   H+ + NADPH + naphthalene + O2 → (1S,2R)-naphthalene 1,2-oxide + H2O + NADP+  (cytosol)
   Genes: CYP3A43 or CYP3A5 or CYP2C18 or CYP1B1 or CYP2C9 or CYP2C8 or CYP1A1 or CYP3A4 or CYP3A7 or CYP2C19
   KEGG R07001; MetaNetX MNXR110714

68. (1S,2R)-naphthalene 1,2-oxide hydrolase (MAR07014), EC 3.3.2.9
   (1S,2R)-naphthalene 1,2-oxide + H2O → 1,2-dihydronaphthalene-1,2-diol  (cytosol)
   Genes: EPHX1
   KEGG R07014; MetaNetX MNXR110727

69. (1S,2R)-naphthalene 1,2-oxide to 1-naphthol conversion (MAR07015)
   (1S,2R)-naphthalene 1,2-oxide → 1-naphthol  (cytosol)
   KEGG R07010; MetaNetX MNXR110723

70. (1S,2R)-naphthalene 1,2-oxide to 2-naphthol conversion (MAR07016)
   (1S,2R)-naphthalene 1,2-oxide → 2-naphthol  (cytosol)
   KEGG R07012; MetaNetX MNXR110725

71. unspecific monooxygenase (aflatoxin B1) (MAR07017), EC 1.14.14.1
   aflatoxin B1 + H+ + NADPH + O2 → aflatoxin Q1 + H2O + NADP+  (cytosol)
   Genes: CYP3A43 or CYP3A5 or CYP2C18 or CYP1B1 or CYP2C9 or CYP2C8 or CYP1A1 or CYP3A4 or CYP3A7 or CYP2C19
   KEGG R09404; MetaNetX MNXR112828

72. cytochrome P450 (aflatoxin B1) (MAR07018), EC 1.14.14.1
   aflatoxin B1 + H+ + NADPH + O2 → aflatoxin M1 + H2O + NADP+  (cytosol)
   Genes: CYP1A2
   KEGG R09405; MetaNetX MNXR112829

73. unspecific monooxygenase (aflatoxin M1) (MAR07019), EC 1.14.14.1
   aflatoxin M1 + H+ + NADPH + O2 ⇌ aflatoxin M1-8,9-epoxide + H2O + NADP+  (cytosol)
   Genes: CYP3A43 or CYP3A5 or CYP1B1 or CYP2C9 or CYP2C8 or CYP1A1 or CYP3A4 or CYP3A7 or CYP2C19
   KEGG R09406; MetaNetX MNXR112830

74. cytochrome P450 (aflatoxin B1) (MAR07020), EC 1.14.14.1
   aflatoxin B1 + H+ + NADPH + O2 → aflatoxin B1-endo-8,9-epoxide + H2O + NADP+  (cytosol)
   Genes: CYP1A2
   KEGG R09407; MetaNetX MNXR112831